sporopollenin precursors biosynthesis in an organism or community that the file does not name
Subsystem of 378_genome (pavan-kumar-s/community_modelling), a genome-scale metabolic model of an organism or community that the file does not name. It holds 47 reactions and 1 gene.

- ATP + CoA + Butyrate => H+ + AMP + PPi + Butyryl-CoA in the cytosol. Butanoate:CoA ligase (AMP-forming) (EC 6.2.1.3), encoded by NODE_2_464024_465607. KEGG R01176; MetaNetX MNXR106852.
- ATP + CoA + fa1 => AMP + PPi + fa1coa in the cytosol. FACOAL140(ISO) (EC 6.2.1.3), encoded by NODE_2_464024_465607.
- ATP + CoA + fa4 => AMP + PPi + fa4coa in the cytosol. FACOAL150(anteiso) (EC 6.2.1.3), encoded by NODE_2_464024_465607.
- ATP + CoA + fa3 => AMP + PPi + fa3coa in the cytosol. FACOAL150(ISO) (EC 6.2.1.3), encoded by NODE_2_464024_465607.
- ATP + CoA + fa6 => AMP + PPi + fa6coa in the cytosol. FACOAL160(ISO) (EC 6.2.1.3), encoded by NODE_2_464024_465607.
- ATP + CoA + fa12 => AMP + PPi + fa12coa in the cytosol. FACOAL170(anteiso) (EC 6.2.1.3), encoded by NODE_2_464024_465607.
- ATP + CoA + fa11 => AMP + PPi + fa11coa in the cytosol. FACOAL170(ISO) (EC 6.2.1.3), encoded by NODE_2_464024_465607.
- ATP [cytosol] + CoA [cytosol] + H+ [extracellular space] + Decanoate [extracellular space] => 2 H+ [cytosol] + AMP [cytosol] + PPi [cytosol] + Decanoyl-CoA [cytosol]. fatty-acid-CoA ligase (decanoate transport via vectoral Co-A coupling) (EC 6.2.1.3), encoded by NODE_2_464024_465607.
- H2O + Decanoyl-CoA => H+ + CoA + Decanoate in the cytosol. decanoyl-CoA hydrolase (EC 3.1.2.2), no gene assigned. MetaNetX MNXR122908.
- ATP + CoA + Decanoate => H+ + AMP + PPi + Decanoyl-CoA in the cytosol. fatty-acid--CoA ligase (decanoate), peroxisomal (EC 6.2.1.3), encoded by NODE_2_464024_465607. MetaNetX MNXR118203.
- ATP [cytosol] + CoA [cytosol] + H+ [extracellular space] + ddca [extracellular space] => 2 H+ [cytosol] + AMP [cytosol] + PPi [cytosol] + Lauroyl-CoA [cytosol]. fatty-acid-CoA ligase (dodecanoate transport via vectoral Co-A coupling) (EC 6.2.1.3), encoded by NODE_2_464024_465607.
- H2O + Lauroyl-CoA => H+ + CoA + ddca in the cytosol. lauroyl-CoA hydrolase (EC 3.1.2.2), no gene assigned. MetaNetX MNXR122907.
- ATP + CoA + ddca => H+ + AMP + PPi + Lauroyl-CoA in the cytosol. acyl-coenzyme A ligase (EC 6.2.1.3), encoded by NODE_2_464024_465607. MetaNetX MNXR120051.
- ATP [cytosol] + CoA [cytosol] + H+ [extracellular space] + Myristic acid [extracellular space] => 2 H+ [cytosol] + AMP [cytosol] + PPi [cytosol] + Myristoyl-CoA [cytosol]. fatty-acid-CoA ligase (tetradecanoate transport via vectoral Co-A coupling) (EC 6.2.1.3), encoded by NODE_2_464024_465607.
- H2O + Myristoyl-CoA => H+ + CoA + Myristic acid in the cytosol. myristoyl-CoA hydrolase (EC 3.1.2.2), no gene assigned. MetaNetX MNXR122906.
- ATP + CoA + Myristic acid => H+ + AMP + PPi + Myristoyl-CoA in the cytosol. acyl-coenzyme A ligase (EC 6.2.1.3), encoded by NODE_2_464024_465607.
- ATP [cytosol] + CoA [cytosol] + H+ [extracellular space] + tetradecenoate [extracellular space] => H+ [cytosol] + AMP [cytosol] + PPi [cytosol] + Tetradecenoyl-CoA [cytosol]. fatty-acid-CoA ligase (tetradecenoate transport via vectoral Co-A coupling) (EC 6.2.1.3), encoded by NODE_2_464024_465607.
- ATP [cytosol] + CoA [cytosol] + H+ [extracellular space] + Palmitate [extracellular space] => 2 H+ [cytosol] + AMP [cytosol] + PPi [cytosol] + Palmitoyl-CoA [cytosol]. fatty-acid-CoA ligase (hexadecanoate transport via vectoral Co-A coupling) (EC 6.2.1.3), encoded by NODE_2_464024_465607.
- H2O + Palmitoyl-CoA => H+ + CoA + Palmitate in the cytosol. Palmitoyl-CoA hydrolase (EC 3.1.2.2), no gene assigned. KEGG R01274; MetaNetX MNXR99131.
- ATP + CoA + Palmitate => H+ + AMP + PPi + Palmitoyl-CoA in the cytosol. Palmitate:CoA ligase (AMP-forming) (EC 6.2.1.3), encoded by NODE_2_464024_465607. KEGG R01280; MetaNetX MNXR99153.
- ATP [cytosol] + CoA [cytosol] + H+ [extracellular space] + hexadecenoate [extracellular space] => H+ [cytosol] + AMP [cytosol] + PPi [cytosol] + Hexadecenoyl-CoA [cytosol]. fatty-acid-CoA ligase (hexadecenoate transport via vectoral Co-A coupling) (EC 6.2.1.3), encoded by NODE_2_464024_465607.
- ATP [cytosol] + CoA [cytosol] + H+ [extracellular space] + ocdca [extracellular space] => 2 H+ [cytosol] + AMP [cytosol] + PPi [cytosol] + strcoa [cytosol]. fatty-acid-CoA ligase (octadecanoate transport via vectoral Co-A coupling) (EC 6.2.1.3), encoded by NODE_2_464024_465607.
- H2O + strcoa => H+ + CoA + ocdca in the cytosol. Stearoyl-CoA hydrolase (EC 3.1.2.2), no gene assigned. KEGG R08174; MetaNetX MNXR99133.
- ATP + CoA + ocdca => H+ + AMP + PPi + strcoa in the cytosol. acyl-coenzyme A ligase (EC 6.2.1.3), encoded by NODE_2_464024_465607. MetaNetX MNXR99164.
- ATP [cytosol] + CoA [cytosol] + H+ [extracellular space] + octadecenoate [extracellular space] => H+ [cytosol] + AMP [cytosol] + PPi [cytosol] + Octadecenoyl-CoA [cytosol]. fatty-acid-CoA ligase (octadecenoate transport via vectoral Co-A coupling) (EC 6.2.1.3), encoded by NODE_2_464024_465607.
- ATP [cytosol] + CoA [cytosol] + H+ [extracellular space] + Hexanoate [extracellular space] => 2 H+ [cytosol] + AMP [cytosol] + PPi [cytosol] + Hexanoyl-CoA [cytosol]. fatty-acid-CoA ligase (hexanoate transport via vectoral Co-A coupling) (EC 6.2.1.3), encoded by NODE_2_464024_465607.
- ATP [cytosol] + CoA [cytosol] + H+ [extracellular space] + octanoate [extracellular space] => 2 H+ [cytosol] + AMP [cytosol] + PPi [cytosol] + Octanoyl-CoA [cytosol]. fatty-acid-CoA ligase (octanoate transport via vectoral Co-A coupling) (EC 6.2.1.3), encoded by NODE_2_464024_465607.
- ATP + CoA + octanoate => H+ + AMP + PPi + Octanoyl-CoA in the cytosol. octanoyl-CoA ligase (EC 6.2.1.3), encoded by NODE_2_464024_465607. MetaNetX MNXR99205.
- ATP + CoA + octadecynoate => AMP + PPi + Octadecynoyl-CoA in the cytosol. fatty-acid--CoA ligase (octadecynoate) (EC 6.2.1.3), encoded by NODE_2_464024_465607.
- ATP + CoA + Fatty acid (Iso-C16:1) <=> H+ + AMP + PPi + Iso-C16:1 CoA in the cytosol. fatty-acid--CoA ligase (Iso-C16:1) (EC 6.2.1.3), encoded by NODE_2_464024_465607.
- ATP + CoA + Fatty acid (Anteiso-C17:1) <=> H+ + AMP + PPi + Anteiso-C17:1 CoA in the cytosol. fatty-acid--CoA ligase (anteiso-C17:1) (EC 6.2.1.3), encoded by NODE_2_464024_465607.
- ATP + CoA + Fatty acid (Iso-C17:1) <=> H+ + AMP + PPi + Iso-C17:1 CoA in the cytosol. fatty-acid--CoA ligase (Iso-C17:1) (EC 6.2.1.3), encoded by NODE_2_464024_465607.
- ATP + CoA + fa1 => AMP + PPi + Iso-C14:0 CoA in the cytosol. fatty-acid--CoA ligase (Iso-C14:0) (EC 6.2.1.3), encoded by NODE_2_464024_465607.
- ATP + CoA + fa4 => AMP + PPi + Anteiso-C15:0 CoA in the cytosol. fatty-acid--CoA ligase (anteiso-C15:0) (EC 6.2.1.3), encoded by NODE_2_464024_465607.
- ATP + CoA + fa3 => AMP + PPi + Iso-C15:0 CoA in the cytosol. fatty-acid--CoA ligase (Iso-C15:0) (EC 6.2.1.3), encoded by NODE_2_464024_465607.
- ATP + CoA + fa6 => AMP + PPi + Iso-C16:0 CoA in the cytosol. fatty-acid--CoA ligase (Iso-C16:0) (EC 6.2.1.3), encoded by NODE_2_464024_465607.
- ATP + CoA + fa11 => AMP + PPi + Iso-C17:0 CoA in the cytosol. fatty-acid--CoA ligase (Iso-C17:0) (EC 6.2.1.3), encoded by NODE_2_464024_465607.
- H2O + Icosanoyl-CoA => 2 H+ + CoA + Arachidic acid in the cytosol. Icosanoyl-CoA hydrolase (EC 3.1.2.2), no gene assigned. KEGG R08175; MetaNetX MNXR111749.
- H2O + Oleoyl-CoA => H+ + CoA + Oleate in the cytosol. Oleoyl-CoA hydrolase (EC 3.1.2.2), no gene assigned. KEGG R08176; MetaNetX MNXR111750.
- ATP + CoA + Oleate => H+ + AMP + PPi + cis-octadec-9-enoyl-coa in the cytosol. acyl coa transferase (c18:1(c9)) (EC 6.2.1.3), encoded by NODE_2_464024_465607. MetaNetX MNXR122919.
- H2O + Linoleoyl-CoA => 2 H+ + CoA + Linoleate in the cytosol. Linoleoyl-CoA hydrolase (EC 3.1.2.2), no gene assigned. KEGG R08177; MetaNetX MNXR99136.
- H2O + alpha-Linolenoyl-CoA => 2 H+ + CoA + Linolenate in the cytosol. rxn11713 (EC 3.1.2.2), no gene assigned. KEGG R08178; MetaNetX MNXR99138.
- H2O + (5Z,8Z,11Z,14Z,17Z)-Icosapentaenoyl-CoA => 2 H+ + CoA + Eicosapentaenoic acid in the cytosol. rxn11714 (EC 3.1.2.2), no gene assigned. KEGG R08179; MetaNetX MNXR111751.
- H2O + (4Z,7Z,10Z,13Z,16Z,19Z)-Docosahexaenoyl-CoA => 2 H+ + CoA + Docosahexaenoic acid in the cytosol. rxn11715 (EC 3.1.2.2), no gene assigned. KEGG R08180; MetaNetX MNXR111752.
- H2O + gamma-Linolenoyl-CoA => 2 H+ + CoA + Gamolenic acid in the cytosol. rxn11716 (EC 3.1.2.2), no gene assigned. KEGG R08181; MetaNetX MNXR111753.
- H2O + 8,11,14-Icosatrienoyl-CoA => 2 H+ + CoA + 8,11,14-Icosatrienoate in the cytosol. rxn11717 (EC 3.1.2.2), no gene assigned. KEGG R08182; MetaNetX MNXR111754.
- H2O + Arachidonyl-CoA => 2 H+ + CoA + Arachidonate in the cytosol. rxn11718 (EC 3.1.2.2), no gene assigned. KEGG R08183; MetaNetX MNXR111755.